One subsystem of AGORA2 Pseudomonas aeruginosa PABL056, a genome-scale metabolic model of Pseudomonas aeruginosa PABL056, version 2.01: 26 reactions and 33 genes.
Reactions are grouped by the subsystem they have in other AGORA2 strains.

reaction | equation | compartment | EC | gene rule | PMID
Delta1-piperideine-2-carboxylate reductase | L-pipecolic acid + NAD+ <=> 1-piperideine-2-carboxylate + H+ + NADH | cytoplasm | 1.5.1.21 | B476_RS0101345 | -
Delta1-piperideine-2-carboxylate reductase | L-pipecolic acid + NADP+ <=> 1-piperideine-2-carboxylate + H+ + NADPH | cytoplasm | 1.5.1.21 | B476_RS0101345 | -
3-aminobutyryl-CoA ammonia-lyase | L-3-Aminobutyryl-CoA + H+ => crotonoyl-CoA(4-) + Ammonium | cytoplasm | 4.3.1.14 | WP_019484649.1 | -
Lysine biosynthesis AAA pathway 2/AcetylCoA to Lysine | N2-Acetyl-L-aminoadipyl-delta-phosphate + NADPH => N2-Acetyl-L-aminoadipate semialdehyde + NADP+ + phosphate | cytoplasm | - | B476_RS0117995 or WP_003111187.1 or B476_RS0121305 | -
5-Aminopentanamide amidohydrolase | 5-Aminopentanamide + H2O => 5-Aminopentanoate + Ammonium | cytoplasm | 3.5.1.30 | B476_RS0104350 or B476_RS0104350 | -
5-aminopentanoate:2-oxoglutarate aminotransferase | 5-Aminopentanoate + 2-Oxoglutarate <=> L-glutamate + 5-Oxopentanoate | cytoplasm | 2.6.1.48 | - | -
succinyldiaminopimelate transaminase | 2-Oxoglutarate + N-Succinyl-LL-2,6-diaminoheptanedioate <=> L-glutamate + N-Succinyl-2-L-amino-6-oxoheptanedioate | cytoplasm | 2.6.1.17 | 1214916.3.5727_8.peg or 1214916.3.851_9.peg | -
glutarate-semialdehyde:NAD+ oxidoreductase | H2O + NAD+ + 5-Oxopentanoate <=> Glutarate + 2 H+ + NADH | cytoplasm | 1.2.1.20 | B476_RS0116615 | -
glutaryl-CoA synthetase | ATP + CoA + Glutarate => ADP + glutaryl-CoA(5-) + phosphate | cytoplasm | 6.2.1.6 | - | -
N2-(D-1-carboxylethyl)-L-lysine:NADP+ oxidoreductase (L-lysine-forming) | H2O + Lysopine + NADP+ <=> H+ + L-lysine + NADPH + Pyruvate | cytoplasm | - | B476_RS0133200 or WP_003084546.1 | -
lysine decarboxylase | H+ + L-lysine => 1,5-Diaminopentane + CO2 | cytoplasm | 4.1.1.18 | WP_003095365.1 or B476_RS0126330 | -
Cadaverine aminotranferase | 1,5-Diaminopentane + 2-Oxoglutarate => L-glutamate + H2O + H+ + Piperideine | cytoplasm | - | - | -
Piperideine dehydrogenase | 2 H2O + NAD+ + Piperideine => 5-Aminopentanoate + H+ + NADH | cytoplasm | 1.5.1 | - | -
L-lysine:oxygen 6-oxidoreductase (deaminating) | H2O + L-lysine + O2 => L-allysine + Hydrogen peroxide + Ammonium | cytoplasm | - | WP_019484701.1 or B476_RS0106835 | -
Lysine racemase | L-lysine <=> D-lysine | cytoplasm | - | B476_RS0117640 or B476_RS0105545 or B476_RS0123965 | -
D-2,6-Diaminohexanoic acid 5,6-aminomutase | D-lysine <=> 2,5-Diaminohexanoate | cytoplasm | - | WP_019486578.1 | -
4-hydroxy-tetrahydrodipicolinate synthase | L-Aspartate 4-semialdehyde + Pyruvate <=> 4-hydroxy-tetrahydrodipicolinate + H2O + H+ | cytoplasm | - | 1214916.3.3109.peg or 1214916.3.6213.peg or 1214916.3.6568.peg | -
4-hydroxy-tetrahydrodipicolinate reductase | 4-hydroxy-tetrahydrodipicolinate + H+ + NADH <=> H2O + NAD+ + 2,3,4,5-Tetrahydrodipicolinate | cytoplasm | - | 1214916.3.5945.peg | -
tetrahydrodipicolinate succinylase | H2O + Succinyl-CoA + 2,3,4,5-Tetrahydrodipicolinate => CoA + N-Succinyl-2-L-amino-6-oxoheptanedioate | cytoplasm | 2.3.1.117 | 1214916.3.844.peg | -
N-acetyl-L,L-diaminopimelate deacetylase | H2O + N6-Acetyl-LL-2,6-diaminoheptanedioate <=> LL-2,6-Diaminoheptanedioate + Acetate | cytoplasm | 3.5.1.47 | 1214916.3.1997_17.peg | -
diaminopimelate epimerase | LL-2,6-Diaminoheptanedioate <=> meso-2,6-Diaminoheptanedioate | cytoplasm | 5.1.1.7 | WP_003098223.1 or B476_RS0110460 | -
diaminopimelate decarboxylase | meso-2,6-Diaminoheptanedioate + H+ => CO2 + L-lysine | cytoplasm | 4.1.1.20 | 1214916.3.2723_22.peg or 1214916.3.2987_21.peg or 1214916.3.5242_22.peg | -
HMR 6975 | S-Adenosyl-L-methionine + Peptidyl-L-lysine => Protein N6-Methyl-L-Lysine + S-Adenosyl-L-homocysteine | cytoplasm | 2.1.1.43 | B476_RS0106720 | -
S-Adenosyl-L-Methionine:Cytochrome-C-L-Lysine N6-Methyltransferase | Protein N6-Methyl-L-Lysine + S-Adenosyl-L-methionine => Protein N6,N6-dimethyl-L-lysine + S-Adenosyl-L-homocysteine | cytoplasm | 2.1.1.43 | B476_RS0106720 | -
L-pipecolate oxidase (1.5.3.7) | L-pipecolic acid + O2 => Hydrogen peroxide + H+ + 1-piperideine-6-carboxylate | cytoplasm | 1.5.3.7 | B476_RS0128380 | -
succinyl-diaminopimelate desuccinylase | H2O + N-Succinyl-LL-2,6-diaminoheptanedioate => LL-2,6-Diaminoheptanedioate + Succinate | cytoplasm | 3.5.1.18 | 1214916.3.6645.peg | -

Subsystem: Lysine metabolism